Lysine metabolism in Enterococcus faecalis SF5039
Subsystem of AGORA2 Enterococcus faecalis SF5039, a genome-scale metabolic model of Enterococcus faecalis SF5039, version 2.01. It holds 7 reactions and 6 genes.

reaction | equation | compartment | EC | gene rule | PMID
4HTHDS: 4-hydroxy-tetrahydrodipicolinate synthase | L-Aspartate 4-semialdehyde + Pyruvate <-> 4-hydroxy-tetrahydrodipicolinate + Water + proton | cytosol | - | 1169252.3.1324.peg | -
4HTHDR: 4-hydroxy-tetrahydrodipicolinate reductase | 4-hydroxy-tetrahydrodipicolinate + proton + Nicotinamide adenine dinucleotide - reduced <-> Water + Nicotinamide adenine dinucleotide + 2,3,4,5-Tetrahydrodipicolinate | cytosol | - | 1169252.3.1626.peg | -
26DAPLLATi: L,L-diaminopimelate aminotransferase (irreversible) | L-glutamate + Water + proton + 2,3,4,5-Tetrahydrodipicolinate -> LL-2,6-Diaminoheptanedioate + 2-Oxoglutarate | cytosol | - | 1169252.3.1275.peg | -
DAPE: diaminopimelate epimerase | LL-2,6-Diaminoheptanedioate <-> meso-2,6-Diaminoheptanedioate | cytosol | 5.1.1.7 | WUI_RS09670 | -
ACEDIPIT: Acetyl-L,L-diaminopimelate aminotransferase | 2-Oxoglutarate + N6-Acetyl-LL-2,6-diaminoheptanedioate <-> N Acetyl L 2 amino 6 oxopimelate + L-glutamate | cytosol | 2.6.1.- | 1169252.3.1276.peg | -
DAPDAi: N-acetyl-L,L-diaminopimelate deacetylase irreversible | Water + N6-Acetyl-LL-2,6-diaminoheptanedioate -> LL-2,6-Diaminoheptanedioate + Acetate | cytosol | - | 1169252.3.432_17.peg | -
LYSDC: lysine decarboxylase | proton + L-lysine -> 1,5-Diaminopentane + Carbon dioxide | cytosol | 4.1.1.18 | - | -